E. coli iJR904 (bioasp/meneco-pp): Pentose phosphate pathway
Organism: an organism or community that the file does not name
6 reactions.
The model file names no subsystems; reactions are grouped by the subsystem or pathway that their identifiers have in BiGG, VMH, KEGG or MetaCyc, so a group may be only a fragment of its pathway.

1. 6-phosphogluconolactonase (PGL), EC 3.1.1.31
   6-phospho-D-glucono-1,5-lactone + H2O → H+ + 6-Phospho-D-gluconate  (cytosol)

2. 6-phosphogluconate dehydratase (EDD), EC 4.2.1.12
   6-Phospho-D-gluconate → 2-Dehydro-3-deoxy-D-gluconate 6-phosphate + H2O  (cytosol)

3. 2-dehydro-3-deoxy-phosphogluconate aldolase (EDA), EC 4.1.2.14, 4.1.2.55
   2-Dehydro-3-deoxy-D-gluconate 6-phosphate → Pyruvate + Glyceraldehyde 3-phosphate  (cytosol)

4. Transketolase (TKT1), EC 2.2.1.1
   Alpha-D-Ribose 5-phosphate + xu5p-D ⇌ Sedoheptulose 7-phosphate + Glyceraldehyde 3-phosphate  (cytosol)

5. Transketolase (TKT2), EC 2.2.1.1
   D-Erythrose 4-phosphate + xu5p-D ⇌ D-Fructose 6-phosphate + Glyceraldehyde 3-phosphate  (cytosol)

6. Phosphogluconate dehydrogenase (GND), EC 1.1.1.351, 1.1.1.44
   6-Phospho-D-gluconate + Nicotinamide adenine dinucleotide phosphate → CO2 + Nicotinamide adenine dinucleotide phosphate - reduced + ru5p-D  (cytosol)